Cardiolipin Biosynthesis CL(a-15:0/a-15:0/17:0/a-25:0) (SMP0591185)

Organism: Rattus norvegicus
Category: Metabolite Pathway / Metabolic
Propagated by homology from SMP0361155

Summary:
Cardiolipin (CL) is an important component of the inner mitochondrial membrane where it constitutes about 20% of the total lipid composition. It is essential for the optimal function of numerous enzymes that are involved in mitochondrial energy metabolism (Wikipedia). Cardiolipin biosynthesis occurs mainly in the mitochondria, but there also exists an alternative synthesis route for CDP-diacylglycerol that takes place in the endoplasmic reticulum. This second route may supplement this pathway. All membrane-localized enzymes are coloured dark green in the image. First, dihydroxyacetone phosphate (or glycerone phosphate) from glycolysis is used by the cytosolic enzyme glycerol-3-phosphate dehydrogenase [NAD(+)] to synthesize sn-glycerol 3-phosphate. Second, the mitochondrial outer membrane enzyme glycerol-3-phosphate acyltransferase esterifies an acyl-group to the sn-1 position of sn-glycerol 3-phosphate to form 1-acyl-sn-glycerol 3-phosphate (lysophosphatidic acid or LPA). Third, the enzyme 1-acyl-sn-glycerol-3-phosphate acyltransferase converts LPA into phosphatidic acid (PA or 1,2-diacyl-sn-glycerol 3-phosphate) by esterifying an acyl-group to the sn-2 position of the glycerol backbone. PA is then transferred to the inner mitochondrial membrane to continue cardiolipin synthesis. Fourth, magnesium-dependent phosphatidate cytidylyltransferase catalyzes the conversion of PA into CDP-diacylglycerol. Fifth, CDP-diacylglycerol--glycerol-3-phosphate 3-phosphatidyltransferase synthesizes phosphatidylglycerophosphate (PGP). Sixth, phosphatidylglycerophosphatase and protein-tyrosine phosphatase dephosphorylates PGP to form phosphatidylglycerol (PG). Last, cardiolipin synthase catalyzes the synthesis of cardiolipin by transferring a phosphatidyl group from a second CDP-diacylglycerol to PG. It requires a divalent metal cation cofactor.

References:
PMID 15057822, PMID 22673903, PMID 15489334, PMID 15632090